Pathway: Fructose and mannose metabolism - Lactococcus lactis subsp. cremoris A76
KEGG pathway llr00051
Organism: Lactococcus lactis subsp. cremoris A76 (Prokaryotes > Bacteria > Bacilli > Lactococcus)
Derived from the reference map by orthology, which does not show that the pathway is active here.
Class: Metabolism > Carbohydrate metabolism

Reactions:
  D-Fructose 6-phosphate <=> D-Mannose 6-phosphate. D-Mannose 6-phosphate <=> D-Fructose 6-phosphate (R00772, EC 5.3.1.8). Catalysed by mannose-6-phosphate isomerase: llh_8970.
  D-Fructose => D-Fructose 6-phosphate. ATP + D-Fructose <=> ADP + D-Fructose 6-phosphate (R00760, EC 2.7.1.4). Catalysed by fructokinase: llh_5275.
  D-Fructose 6-phosphate => D-Fructose 1,6-bisphosphate. ATP + D-Fructose 6-phosphate <=> ADP + D-Fructose 1,6-bisphosphate (R00756, EC 2.7.1.11). Catalysed by 6-phosphofructokinase 1: llh_7320.
  D-Fructose 1,6-bisphosphate => D-Fructose 6-phosphate. D-Fructose 1,6-bisphosphate + H2O <=> D-Fructose 6-phosphate + Orthophosphate (R00762, EC 3.1.3.11). Catalysed by fructose-1,6-bisphosphatase III: llh_1515.
  D-Fructose 1,6-bisphosphate <=> D-Glyceraldehyde 3-phosphate. D-Fructose 1,6-bisphosphate <=> Glycerone phosphate + D-Glyceraldehyde 3-phosphate (R01068, EC 4.1.2.13). Catalysed by fructose-bisphosphate aldolase, class II: llh_10990.
  D-Glyceraldehyde 3-phosphate <=> Glycerone phosphate (R01015, EC 5.3.1.1). Catalysed by triosephosphate isomerase (TIM): llh_6260.
  D-Fructose 1-phosphate <=> Glycerone phosphate + D-Glyceraldehyde (R02568, EC 4.1.2.13). Catalysed by fructose-bisphosphate aldolase, class II: llh_10990.
  D-Mannose => D-Mannose 6-phosphate. Protein N(pi)-phospho-L-histidine + D-Mannose <=> Protein histidine + D-Mannose 6-phosphate (R02630, EC 2.7.1.191). Catalysed by mannose PTS system EIIAB component: llh_3960; mannose PTS system EIIC component: llh_3955; mannose PTS system EIID component: llh_3950.
  alpha-D-Glucose <=> D-Fructose (R00878, EC 5.3.1.5). Catalysed by xylose isomerase: llh_5060.
  D-Allose 6-phosphate <=> D-Allulose 6-phosphate (R09030, EC 5.3.1.6). Catalysed by ribose 5-phosphate isomerase B: llh_4825.
  D-Mannitol 1-phosphate <=> D-Fructose 6-phosphate. D-Mannitol 1-phosphate + NAD+ <=> D-Fructose 6-phosphate + NADH + H+ (R00758, EC 1.1.1.17). Catalysed by mannitol-1-phosphate 5-dehydrogenase: llh_0120.
  Mannitol => D-Mannitol 1-phosphate. Protein N(pi)-phospho-L-histidine + Mannitol <=> Protein histidine + D-Mannitol 1-phosphate (R02704, EC 2.7.1.197). Catalysed by mannitol PTS system EIIA component: llh_0115; mannitol PTS system EIICBA or EIICB component: llh_0100, llh_0105.
